One subsystem of filtered-Reactions.tbl (DriesClose/Validation-PaRMMoSaHN), a genome-scale metabolic model of an organism or community that the file does not name: 6 reactions and 2 genes.

- H2O + NAD + p-Hydroxybenzaldehyde <-> 2 H+ + NADH + 4-Hydroxybenzoate in the cytosol. 4-hydroxybenzaldehyde:NAD+ oxidoreductase (EC 1.2.1.28), encoded by OCPOBL_13455.
- H2O + NAD + Benzaldehyde <-> 2 H+ + NADH + Benzoate in the cytosol. Benzaldehyde:NAD+ oxidoreductase (EC 1.2.1.29), encoded by OCPOBL_13455.
- H2O + NADP + p-Tolualdehyde <-> 2 H+ + NADPH + Toluate in the cytosol. p-Methylbenzaldehyde:NADP+ oxidoreductase (EC 1.2.1.7), encoded by OCPOBL_10960 or OCPOBL_13455.
- H2O + NADP + o-Tolualdehyde <-> 2 H+ + NADPH + o-Toluate in the cytosol. rxn03934 (EC 1.2.1.7), encoded by OCPOBL_10960 or OCPOBL_13455.
- H2O + NADP + m-Tolualdehyde <-> 2 H+ + NADPH + m-toluate in the cytosol. rxn03935 (EC 1.2.1.7), encoded by OCPOBL_10960 or OCPOBL_13455.
- H2O + NAD + 3-Hydroxybenzaldehyde <-> 2 H+ + NADH + 3-Hydroxybenzoate in the cytosol. 3-hydroxybenzaldehyde:NAD+ oxidoreductase (EC 1.2.1.28), encoded by OCPOBL_13455.

Genes: OCPOBL_13455, OCPOBL_10960

Subsystem: 3-chlorotoluene degradation II